One subsystem of B_animalis_subsp_lactis_BI_07 (behzadk/ParaGEM), a genome-scale metabolic model of an organism or community that the file does not name: 58 reactions and 41 genes.
The model file names no subsystems; reactions are grouped by the subsystem or pathway that their identifiers have in BiGG, VMH, KEGG or MetaCyc, so a group may be only a fragment of its pathway.

1. S-Propane-1,2-diol facilitated transport
   (S)-Propane-1,2-diol [extracellular space] <-> (S)-Propane-1,2-diol [cytosol]

2. Propanediol dehydratase, EC 4.2.1.28
   (S)-Propane-1,2-diol -> H2O + Propanal  (cytosol)

3. Propanal:ferredoxin oxidoreductase
   H2O + Propanal + Ferredoxin (oxidized form 4:2) -> 3 H+ + Propionate (n-C3:0) + Ferredoxin (reduced form 4:2)  (cytosol)

4. Pyruvate synthase
   2-Oxobutanoate + CoA + Ferredoxin (oxidized form 4:2) <-> CO2 + H+ + Propanoyl-CoA + Ferredoxin (reduced form 4:2)  (cytosol)

5. 3-methyl-2-oxobutanoate dehydrogenase (ferredoxin)
   3-Methyl-2-oxobutanoate + CoA + Ferredoxin (oxidized form 4:2) <-> CO2 + H+ + Isobutyryl-CoA + Ferredoxin (reduced form 4:2)  (cytosol)

6. Phosphate acetyltransferase, EC 2.3.1.8
   Phosphate + Propanoyl-CoA -> CoA + Propanoyl phosphate  (cytosol)
   Genes: AFJ18279_1

7. Propionate kinase, EC 2.7.2.15
   ADP + Propanoyl phosphate <-> ATP + Propionate (n-C3:0)  (cytosol)
   Genes: AFJ18280_1

8. Acetate-CoA ligase (ADP-forming), EC 6.2.1.13
   ATP + CoA + Propionate (n-C3:0) -> ADP + Phosphate + Propanoyl-CoA  (cytosol)

9. Arabinose-5-phosphate isomerase, EC 5.3.1.13
   D-Ribulose 5-phosphate <-> D-Arabinose 5-phosphate  (cytosol)

10. Alpha-amylase
   1,4-alpha-D-glucan -> Maltohexaose  (cytosol)
   Genes: AFJ18259_1

11. Amylomaltase (maltohexaose), EC 2.4.1.25
   Maltose + Maltohexaose -> D-Glucose + Maltoheptaose  (cytosol)
   Genes: AFJ17695_1 or AFJ18859_1

12. Xylose isomerase, EC 5.3.1.5
   D-Glucose <-> D-Fructose  (cytosol)
   Genes: AFJ17827_1

13. Hexokinase (D-fructose:ATP), EC 2.7.1.4
   ATP + D-Fructose -> ADP + D-Fructose 6-phosphate + H+  (cytosol)
   Genes: AFJ18484_1

14. D-fructose 6-phosphate phosphatase
   D-Fructose 6-phosphate + H2O -> D-Fructose + Phosphate  (cytosol)
   Genes: AFJ17847_1 or AFJ18155_1

15. Mannose-6-phosphate isomerase, EC 5.3.1.8
   D-Mannose 6-phosphate <-> D-Fructose 6-phosphate  (cytosol)
   Genes: AFJ17769_1

16. Maltodextrin glucosidase (maltoheptaose), EC 3.2.1.20
   H2O + Maltoheptaose -> D-Glucose + Maltohexaose  (cytosol)
   Genes: AFJ18879_1

17. Maltodextrin glucosidase (maltohexaose), EC 3.2.1.20
   H2O + Maltohexaose -> D-Glucose + Maltopentaose  (cytosol)
   Genes: AFJ18879_1

18. Amylomaltase (maltopentaose), EC 2.4.1.25
   Maltose + Maltopentaose -> D-Glucose + Maltohexaose  (cytosol)
   Genes: AFJ17695_1 or AFJ18859_1

19. Maltodextrin glucosidase (maltopentaose), EC 3.2.1.74
   H2O + Maltopentaose -> D-Glucose + Maltotetraose  (cytosol)
   Genes: AFJ18879_1

20. Amylomaltase (maltotetraose), EC 2.4.1.25
   Maltose + Maltotetraose -> D-Glucose + Maltopentaose  (cytosol)
   Genes: AFJ17695_1 or AFJ18859_1

21. Maltodextrin glucosidase (maltotetraose)
   H2O + Maltotetraose -> D-Glucose + Maltotriose  (cytosol)
   Genes: AFJ18879_1

22. Amylomaltase (maltotriose), EC 2.4.1.25
   Maltose + Maltotriose -> D-Glucose + Maltotetraose  (cytosol)
   Genes: AFJ17695_1 or AFJ18859_1

23. Maltodextrin glucosidase (maltotriose), EC 3.2.1.20
   H2O + Maltotriose -> D-Glucose + Maltose  (cytosol)
   Genes: AFJ18879_1

24. L-arabinose isomerase, EC 5.3.1.4
   L-Arabinose <-> L-Ribulose  (cytosol)
   Genes: AFJ17385_1

25. L-ribulokinase (L-ribulose), EC 2.7.1.16
   ATP + L-Ribulose -> ADP + H+ + L-Ribulose 5-phosphate  (cytosol)
   Genes: AFJ17383_1

26. L-ribulose-phosphate 4-epimerase, EC 5.1.3.4
   L-Ribulose 5-phosphate <-> D-Xylulose 5-phosphate  (cytosol)
   Genes: AFJ17384_1

27. Cytidine hydrolase, EC 3.2.2.8
   Cytidine + H2O -> Cytosine + D-Ribose  (cytosol)
   Genes: AFJ18555_1 or AFJ18741_1 or AFJ18797_1

28. Ribokinase, EC 2.7.1.15
   ATP + D-Ribose -> ADP + H+ + Alpha-D-Ribose 5-phosphate  (cytosol)
   Genes: AFJ18795_1

29. Ribose 5-phosphate phosphatase
   H2O + Alpha-D-Ribose 5-phosphate -> Phosphate + D-Ribose  (cytosol)
   Genes: AFJ17847_1 or AFJ18155_1

30. Beta-fructofuranosidase, EC 3.2.1.26
   H2O + Sucrose 6-phosphate -> D-Fructose + D-Glucose 6-phosphate  (cytosol)
   Genes: AFJ18552_1

31. Phosphoglucomutase, EC 5.4.2.5
   D-Glucose 1-phosphate <-> D-Glucose 6-phosphate  (cytosol)
   Genes: AFJ17745_1 or AFJ18058_1 or AFJ18634_1 or AFJ18845_1

32. Glycerol-3-phosphatase, EC 3.1.3.21
   Glycerol 3-phosphate + H2O -> Glycerol + Phosphate  (cytosol)
   Genes: AFJ17847_1 or AFJ18155_1

33. Glycerol dehydrogenase, EC 1.1.1.6
   Glycerol + NAD+ -> Dihydroxyacetone + H+ + NADH  (cytosol)
   Genes: AFJ17903_1

34. A-galactosidase (melibiose), EC 3.2.1.22
   H2O + Melibiose -> D-Galactose + D-Glucose  (cytosol)
   Genes: AFJ18886_1

35. Galactokinase, EC 2.7.1.6
   ATP + D-Galactose <-> ADP + Alpha-D-Galactose 1-phosphate + H+  (cytosol)
   Genes: AFJ18659_1

36. B-galactosidase, EC 3.2.1.23
   H2O + Lactose -> D-Galactose + D-Glucose  (cytosol)
   Genes: AFJ17370_1 or AFJ17796_1 or AFJ17803_1 or AFJ18843_1

37. B-galactosidase, EC 3.2.1.23
   H2O + Lactose -> D-Galactose + D-Glucose  (periplasm)
   Genes: AFJ18843_1

38. 2-methylcitrate dehydratase, EC 4.2.1.79
   2-Methylcitrate -> Cis-2-Methylaconitate + H2O  (cytosol)

39. 2-methylisocitrate dehydratase, EC 4.2.1.99
   Cis-2-Methylaconitate + H2O <-> Methylisocitrate  (cytosol)
   Genes: AFJ18439_1

40. 2-Oxobutanoate formate lyase, EC 2.3.1.54
   2-Oxobutanoate + CoA -> Formate + Propanoyl-CoA  (cytosol)
   Genes: AFJ18388_1 or (AFJ18387_1 and AFJ18388_1)

41. Formyl-CoA Transferase, EC 2.8.3.16
   Formyl-CoA + Oxalate <-> Formate + Oxalyl-CoA  (cytosol)
   Genes: AFJ18747_1

42. Oxalyl-CoA decarboxylase, EC 4.1.1.8
   H+ + Oxalyl-CoA -> CO2 + Formyl-CoA  (cytosol)
   Genes: AFJ18750_1

43. Phosphoglycolate phosphatase, EC 3.1.3.18
   2-Phosphoglycolate + H2O -> Glycolate + Phosphate  (cytosol)
   Genes: AFJ18117_1 or AFJ18845_1 or AFJ18852_1

44. Phosphomannomutase, EC 5.4.2.8
   D-Mannose 1-phosphate <-> D-Mannose 6-phosphate  (cytosol)
   Genes: AFJ18634_1

45. Mannose 6-phosphate phosphatase
   H2O + D-Mannose 6-phosphate -> D-Mannose + Phosphate  (cytosol)
   Genes: AFJ17847_1 or AFJ18052_1 or AFJ18155_1

46. Hexokinase (D-mannose:ATP), EC 2.7.1.7
   ATP + D-Mannose -> ADP + H+ + D-Mannose 6-phosphate  (cytosol)

47. Sucrose hydrolyzing enzyme, EC 3.2.1.48
   H2O + Sucrose -> D-Fructose + D-Glucose  (cytosol)
   Genes: AFJ18552_1 or AFJ18879_1

48. Trehalose-6-phosphate hydrolase, EC 3.2.1.93
   H2O + Alpha,alpha'-Trehalose 6-phosphate -> D-Glucose 6-phosphate + D-Glucose  (cytosol)
   Genes: AFJ18754_1 or AFJ18879_1

49. UDPglucose 4-epimerase, EC 5.1.3.2
   UDPglucose <-> UDPgalactose  (cytosol)
   Genes: AFJ17780_1

50. Uridine hydrolase, EC 3.2.2.3
   H2O + Uridine -> D-Ribose + Uracil  (cytosol)
   Genes: AFJ18741_1 or AFJ18797_1

51. Xylose isomerase, EC 5.3.1.5
   D-Xylose <-> D-Xylulose  (cytosol)
   Genes: AFJ17827_1

52. Xylulokinase, EC 2.7.1.17
   ATP + D-Xylulose -> ADP + H+ + D-Xylulose 5-phosphate  (cytosol)
   Genes: AFJ17838_1

53. Acetaldehyde:ferredoxin oxidoreductase
   Acetaldehyde + H2O + Ferredoxin (oxidized form 4:2) -> Acetate + 3 H+ + Ferredoxin (reduced form 4:2)  (cytosol)

54. L-ascorbate 6-phosphate lactonase, EC 3.1.1.-
   L-ascorbate-6-phosphate + H2O -> 3-keto-L-gulonate-6-phosphate + H+  (cytosol)

55. 3-keto-L-gulonate 6-phosphate decarboxylase, EC 4.1.1.85
   3-keto-L-gulonate-6-phosphate + H+ -> CO2 + L-Xylulose 5-phosphate  (cytosol)

56. L-xylulose 5-phosphate 3-epimerase, EC 5.1.3.22
   L-Xylulose 5-phosphate -> L-Ribulose 5-phosphate  (cytosol)

57. Phosphofructokinase, EC 2.7.1.56
   ATP + D-Tagatose 6-phosphate -> ADP + H+ + D-Tagatose 1,6-biphosphate  (cytosol)

58. Tagatose-bisphosphate aldolase, EC 4.1.2.40
   D-Tagatose 1,6-biphosphate <-> Dihydroxyacetone phosphate + Glyceraldehyde 3-phosphate  (cytosol)

Subsystem: Alternate Carbon Metabolism